Phenylalanine, tyrosine and tryptophan biosynthesis in an organism or community that the file does not name
Subsystem of SRR9222239.asm1 (Gibbons-Lab/2021_microbiome_course_data), a genome-scale metabolic model of an organism or community that the file does not name. It holds 4 reactions and 5 genes.
The model file names no subsystems; reactions are grouped by the subsystem or pathway that their identifiers have in BiGG, VMH, KEGG or MetaCyc, so a group may be only a fragment of its pathway.

1. Anthranilate synthase 2 (ANS2), EC 4.1.3.27
   Chorismate + Ammonium => Anthranilate + H2O + H+ + Pyruvate  (cytosol)
   Genes: k141_157_32 or k141_157_33 or (k141_157_32 and k141_157_33)
   KEGG R00985; MetaNetX MNXR95844

2. L-Arogenate hydro-lyase (AROH), EC 4.2.1.51, 4.2.1.91
   L-Arogenate => CO2 + H2O + L-Phenylalanine  (cytosol)
   Genes: k141_155_49 or k141_93_46
   Rhea 12536, 12537; KEGG R00691; MetaNetX MNXR95958

3. Quinate dehydrogenase  NADP (QUIDHy)
   Nicotinamide adenine dinucleotide phosphate + Quinate <=> 3-Dehydroquinate + H+ + Nicotinamide adenine dinucleotide phosphate - reduced  (cytosol)
   Genes: k141_155_41

4. SKDH_1
   3-Dehydroshikimate + H+ + Nicotinamide adenine dinucleotide - reduced => Nicotinamide adenine dinucleotide + Shikimate  (cytosol)
   Genes: k141_155_41

Genes: k141_157_32, k141_157_33, k141_155_49, k141_93_46, k141_155_41